Ubiquinone and other terpenoid-quinone biosynthesis in Enterococcus faecalis ATCC 29212
Subsystem of Enterococcus faecalis ATCC 29212 (maitevs/proyecto_redes), a genome-scale metabolic model of Enterococcus faecalis ATCC 29212. It holds 6 reactions and 3 genes.
The model file names no subsystems; reactions are grouped by the subsystem or pathway that their identifiers have in BiGG, VMH, KEGG or MetaCyc, so a group may be only a fragment of its pathway.

reaction | equation | compartment | EC | gene rule | PMID
2-succinyl-5-enolpyruvyl-6-hydroxy-3-cyclohexene-1-carboxylic-acid synthase | 2-Oxoglutarate + H+ + Isochorismate -> 2-Succinyl-5-enolpyruvyl-6-hydroxy-3-cyclohexene-1-carboxylate + CO2 | cytosol | - | 1201292_3_2933_peg or 1201292_3_3162_peg | -
2 succinyl 6 hydroxy 2 4 cyclohexadiene 1 carboxylate synthase | 2-Oxoglutarate + H+ + Isochorismate <-> 2-Succinyl-6-hydroxy-2,4-cyclohexadiene-1-carboxylate + CO2 + Pyruvate | cytosol | - | - | -
1,4-dihydroxy-2-naphthoyl-CoA hydrolase | 1,4-Dihydroxy-2-naphthoyl-CoA + H2O -> CoA + 1,4-Dihydroxy-2-naphthoate + H+ | cytosol | - | - | -
1,4-dihydroxy-2-naphthoate octaprenyltransferase (EC 2.5.1.74) | Phytyl diphosphate + 1,4-Dihydroxy-2-naphthoate <-> CO2 + Diphosphate + Demethylphylloquinone | cytosol | - | WP_002360016.1 | -
S-adenosylmethione:2-demthylmenaquinone methyltransferase (menaquinone 8) | 2-Demethylmenaquinone 8 + S-Adenosyl-L-methionine <-> S-Adenosyl-L-homocysteine + H+ + Menaquinone 8 | cytosol | - | - | -
S-adenosylmethione,2-demthylmenaquinone methyltransferase (menaquinone 7) | S-Adenosyl-L-homocysteine + Menaquinol 7 + NADP+ -> 2-Demethylmenaquinone 7 + S-Adenosyl-L-methionine + NADPH | cytosol | - | - | -

Genes: 1201292_3_2933_peg, 1201292_3_3162_peg, WP_002360016.1